One subsystem of KBase model GCF_000024925.1, a genome-scale metabolic model of Sanguibacter keddieii DSM 10542: 13 reactions and 9 genes.
The model file names no subsystems; reactions are grouped by the subsystem or pathway that their identifiers have in BiGG, VMH, KEGG or MetaCyc, so a group may be only a fragment of its pathway.

1. dimethyallyl diphosphate:NADP+ oxidoreductase, EC 1.17.1.2
   NADPH + H+ + 1-Hydroxy-2-methyl-2-butenyl 4-diphosphate => H2O + NADP + DMAPP  (cytosol)
   Genes: SKED_RS12965

2. Isopentenyl-diphosphate delta3-delta2-isomerase, EC 5.3.3.2
   Isopentenyldiphosphate <=> DMAPP  (cytosol)
   Genes: SKED_RS06240

3. Dimethylallyl-diphosphate:isopentenyl-diphosphate, EC 2.5.1.1
   Isopentenyldiphosphate + DMAPP => PPi + H+ + Geranyldiphosphate  (cytosol)
   Genes: SKED_RS06245 and SKED_RS07760

4. Geranyl-diphosphate:isopentenyl-diphosphate geranyltrans-transferase, EC 2.5.1.10
   Isopentenyldiphosphate + Geranyldiphosphate => PPi + H+ + Farnesyldiphosphate  (cytosol)
   Genes: SKED_RS03670 or (SKED_RS06245 and SKED_RS07760)

5. trans,trans-Farnesyl-diphosphate:isopentenyl-diphosphate farnesyltranstransferase, EC 2.5.1.29
   Isopentenyldiphosphate + Farnesyldiphosphate => PPi + H+ + Geranylgeranyl diphosphate  (cytosol)
   Genes: SKED_RS03670 or (SKED_RS06245 and SKED_RS07760)

6. Undecaprenyl diphosphate synthase, EC 2.5.1.31
   8 Isopentenyldiphosphate + Farnesyldiphosphate => 8 PPi + 8 H+ + Bactoprenyl diphosphate  (cytosol)

7. 1-Deoxy-D-xylulose-5-phosphate isomeroreductase, EC 1.1.1.267
   NADP + 2-C-methyl-D-erythritol4-phosphate <=> NADPH + H+ + 1-deoxy-D-xylulose5-phosphate  (cytosol)
   Genes: SKED_RS11550

8. 1-hydroxy-2-methyl-2-(E)-butenyl 4-diphosphate reductase (dmpp), EC 1.17.1.2
   NADH + H+ + 1-Hydroxy-2-methyl-2-butenyl 4-diphosphate => H2O + NAD + DMAPP  (cytosol)
   Genes: SKED_RS12965

9. isopentenyl-diphosphate:NAD+ oxidoreductase, EC 1.17.1.2
   NADH + H+ + 1-Hydroxy-2-methyl-2-butenyl 4-diphosphate => H2O + NAD + Isopentenyldiphosphate  (cytosol)
   Genes: SKED_RS12965

10. CTP: 2-C-Methyl-D-erythritol 4-phosphate cytidylyltransferase, EC 2.7.7.60
   CTP + 2-C-methyl-D-erythritol4-phosphate <=> PPi + 4--cytidine5-diphospho-2-C-methyl-D-erythritol  (cytosol)
   Genes: SKED_RS15625

11. ATP:4-(Cytidine 5'-diphospho)-2-C-methyl-D-erythritol 2-phosphotransferase, EC 2.7.1.148
   ATP + 4--cytidine5-diphospho-2-C-methyl-D-erythritol <=> ADP + H+ + 2-phospho-4--cytidine5-diphospho-2-C-methyl-D-erythritol  (cytosol)
   Genes: SKED_RS14870

12. 2-Phospho-4-(cytidine 5'-diphospho)-2-C-methyl-D-erythritol CMP-lyase (cyclizing), EC 4.6.1.12
   2-phospho-4--cytidine5-diphospho-2-C-methyl-D-erythritol <=> CMP + 2-C-methyl-D-erythritol2-4-cyclodiphosphate  (cytosol)
   Genes: SKED_RS15620

13. isopentenyl-diphosphate:NAD(P)+ oxidoreductase, EC 1.17.1.2
   NADPH + H+ + 1-Hydroxy-2-methyl-2-butenyl 4-diphosphate => H2O + NADP + Isopentenyldiphosphate  (cytosol)
   Genes: SKED_RS12965

Subsystem: Terpenoid backbone biosynthesis